Cardiolipin Biosynthesis CL(15:0/24:0/24:0/i-24:0) (SMP0222308)

Organism: Homo sapiens
Category: Metabolite Pathway / Metabolic

Description
Cardiolipin (CL) is an important component of the inner mitochondrial membrane where it constitutes about 20% of the total lipid composition. It is essential for the optimal function of numerous enzymes that are involved in mitochondrial energy metabolism (Wikipedia). Cardiolipin biosynthesis occurs mainly in the mitochondria, but there also exists an alternative synthesis route for CDP-diacylglycerol that takes place in the endoplasmic reticulum. This second route may supplement this pathway. All membrane-localized enzymes are coloured dark green in the image. First, dihydroxyacetone phosphate (or glycerone phosphate) from glycolysis is used by the cytosolic enzyme glycerol-3-phosphate dehydrogenase [NAD(+)] to synthesize sn-glycerol 3-phosphate. Second, the mitochondrial outer membrane enzyme glycerol-3-phosphate acyltransferase esterifies an acyl-group to the sn-1 position of sn-glycerol 3-phosphate to form 1-acyl-sn-glycerol 3-phosphate (lysophosphatidic acid or LPA). Third, the enzyme 1-acyl-sn-glycerol-3-phosphate acyltransferase converts LPA into phosphatidic acid (PA or 1,2-diacyl-sn-glycerol 3-phosphate) by esterifying an acyl-group to the sn-2 position of the glycerol backbone. PA is then transferred to the inner mitochondrial membrane to continue cardiolipin synthesis. Fourth, magnesium-dependent phosphatidate cytidylyltransferase catalyzes the conversion of PA into CDP-diacylglycerol. Fifth, CDP-diacylglycerol--glycerol-3-phosphate 3-phosphatidyltransferase synthesizes phosphatidylglycerophosphate (PGP). Sixth, phosphatidylglycerophosphatase and protein-tyrosine phosphatase dephosphorylates PGP to form phosphatidylglycerol (PG). Last, cardiolipin synthase catalyzes the synthesis of cardiolipin by transferring a phosphatidyl group from a second CDP-diacylglycerol to PG. It requires a divalent metal cation cofactor.

Reactions among these elements
1. Dihydroxyacetone phosphate + NADH => Glycerol 3-phosphate + NAD; catalyst: Glycerol-3-phosphate dehydrogenase [NAD(+)], cytoplasmic (GPD1)
2. CDP-DG(15:0/15:0) + Glycerol 3-phosphate => PGP(15:0/15:0) + Cytidine monophosphate; catalyst: CDP-diacylglycerol--glycerol-3-phosphate 3-phosphatidyltransferase, mitochondrial

Proteins
Glycerol-3-phosphate dehydrogenase [NAD(+)], cytoplasmic (GPD1, P21695); 1-Acyl-sn-glycerol-3-phosphate acyltransferase epsilon (AGPAT5, Q9NUQ2); Phosphatidate cytidylyltransferase 2 (CDS2, O95674); CDP-diacylglycerol--glycerol-3-phosphate 3-phosphatidyltransferase, mitochondrial (PGS1, Q32NB8); Phosphatidylglycerophosphatase and protein-tyrosine phosphatase 1 (PTPMT1, Q8WUK0); Cardiolipin synthase (CRLS1, Q9UJA2); Glycerol-3-phosphate acyltransferase

Genes in the diagram
GPAM

Metabolites
CDP-DG(15:0/15:0); Coenzyme A; Cytidine monophosphate; Cytidine triphosphate; Dihydroxyacetone phosphate; Glycerol 3-phosphate; Hydrogen Ion; LysoPA(15:0/0:0); NAD; NADH; Oleoyl-CoA; PA(15:0/15:0); PG(16:0/16:0); PGP(15:0/15:0); Phosphate; Pyrophosphate; Tetradecanoyl-CoA ; Water

References
PMID 16678169, PMID 21173190, PMID 22409430, PMID 16460752, PMID 24549054, PMID 7772607, PMID 14702039, PMID 17974005